panAcinetobacter_junii (opencobra/cobratoolbox): Glyoxylate and dicarboxylate metabolism
Organism: Acinetobacter junii SH205
13 reactions and 10 genes.

- Formamide + H2O => Formate + Ammonium in the cytosol. formamidase (EC 3.5.1.49), no gene assigned.
- glycolaldehyde + H2O + NAD+ => glycolate + 2 H+ + NADH in the cytosol. Glycolaldehyde Dehydrogenase (EC 1.2.1.21), no gene assigned.
- glycolate + NAD+ <=> glyoxylate + H+ + NADH in the cytosol. Glycolate dehydrogenase (NAD), no gene assigned.
- 2 glyoxylate + H+ => 2-Hydroxy-3-oxopropanoate + CO2 in the cytosol. glyoxalate carboligase (EC 4.1.1.47), no gene assigned.
- 3-hydroxypyruvate <=> 2-Hydroxy-3-oxopropanoate in the cytosol. hydroxypyruvate isomerase (EC 5.3.1.22), encoded by 575587.3.peg.2651.
- 2-Hydroxy-3-oxopropanoate + H+ + NADH <=> D-glycerate + NAD+ in the cytosol. tartronate semialdehyde reductase (EC 1.1.1, 1.1.1.60), encoded by 575587.3.peg.2652.
- 2-Hydroxy-3-oxopropanoate + H+ + NADPH <=> D-glycerate + NADP+ in the cytosol. tartronate semialdehyde reductase, NADP, encoded by 575587.3.peg.2652.
- glyoxylate + H2O + NAD+ => 2 H+ + NADH + oxalate(2-) in the cytosol. Glyoxylate Oxidase, encoded by 575587.3.peg.829.
- CoA + H+ + L-malate <=> Acetyl-CoA + glyoxylate + H2O in the cytosol. Glyoxylate synthase, reversible, encoded by 575587.3.peg.755.
- glyoxylate + H+ + NADH => glycolate + NAD+ in the cytosol. Glycolate dehydrogenase (NAD) (EC 1.1.1.26, 1.1.1.29, 1.1.1.79), encoded by 575587.3.peg.1320.
- glyoxylate + H+ + NADPH => glycolate + NADP+ in the cytosol. Glycolate Dehydrogenase (NADP) (EC 1.1.1.79), encoded by 575587.3.peg.1320.
- Oxidized ferredoxin + 2 L-glutamate <=> 2-Oxoglutarate + Reduced ferredoxin + L-glutamine in the cytosol. glu-L[c]:ferredoxin oxidoreductase (transaminating), encoded by 575587.3.peg.996 and 575587.3.peg.997 and 575587.3.peg.998.
- 2-phosphonatoglycolate(3-) + H2O => glycolate + phosphate in the cytosol. Phosphoglycolate Phosphatase (EC 3.1.3.18), encoded by 575587.3.peg.1596 or 575587.3.peg.2337.

Genes: 575587.3.peg.996, 575587.3.peg.997, 575587.3.peg.998, 575587.3.peg.829, 575587.3.peg.755, 575587.3.peg.1320, 575587.3.peg.2651, 575587.3.peg.1596, 575587.3.peg.2337, 575587.3.peg.2652